ROS detoxification in Pseudomonas putida B6 2
Subsystem of AGORA2 Pseudomonas putida B6 2, a genome-scale metabolic model of Pseudomonas putida B6 2, version 2.01. It holds 3 reactions and 11 genes.
Reactions are grouped by the subsystem they have in other AGORA2 strains.

reaction | equation | compartment | EC | gene rule | PMID
SPODM: Superoxide Dismutase | 2 H+ + 2 superoxide => Hydrogen peroxide + O2 | cytoplasm | 1.15.1.1 | KKK_RS27625 or KKK_RS20835 or KKK_RS27780 or KKK_RS20835 | -
THIORDXi: hydrogen peroxide reductase (thioredoxin) | Hydrogen peroxide + Reduced thioredoxin => 2 H2O + Oxidized thioredoxin | cytoplasm | 1.11.1.7 | KKK_RS25175 or KKK_RS09240 or KKK_RS24430 or KKK_RS18830 | -
r0010: Hydrogen-Peroxide:Hydrogen-Peroxide Oxidoreductase Ec:1.11.1.6 | 2 Hydrogen peroxide => 2 H2O + O2 | cytoplasm | 1.11.1.6 | KKK_RS14125 or KKK_RS06550 or KKK_RS01850 or KKK_RS02870 | -

Genes: KKK_RS27625, KKK_RS20835, KKK_RS27780, KKK_RS25175, KKK_RS09240, KKK_RS24430, KKK_RS18830, KKK_RS14125, KKK_RS06550, KKK_RS01850, KKK_RS02870